One subsystem of AGORA 1.03 Streptococcus peroris ATCC 700780, a genome-scale metabolic model of Streptococcus peroris ATCC 700780: 9 reactions and 5 genes.

- N2-Acetyl-L-aminoadipyl-delta-phosphate + NADPH → N2-Acetyl-L-aminoadipate semialdehyde + NADP+ + phosphate in the cytosol. Lysine biosynthesis AAA pathway 2/AcetylCoA to Lysine, encoded by g.3605.peg.630.
- H2O + N6-Acetyl-LL-2,6-diaminoheptanedioate → LL-2,6-Diaminoheptanedioate + acetate in the cytosol. N-acetyl-L,L-diaminopimelate deacetylase irreversible, encoded by g.3605.peg.1136.
- LL-2,6-Diaminoheptanedioate ⇌ meso-2,6-Diaminoheptanedioate in the cytosol. diaminopimelate epimerase (EC 5.1.1.7), no gene assigned.
- meso-2,6-Diaminoheptanedioate + H+ → CO2 + L-lysinium(1+) in the cytosol. diaminopimelate decarboxylase (EC 4.1.1.20), encoded by g.3605.peg.1403.
- H+ + L-lysinium(1+) → 1,5-Diaminopentane + CO2 in the cytosol. lysine decarboxylase (EC 4.1.1.18), encoded by g.3605.peg.660.
- 2,3-Dihydrodipicolinate + H+ + NADPH ⇌ NADP+ + 2,3,4,5-Tetrahydrodipicolinate in the cytosol. Dihydrodipicolinate reductase (NADPH), reversible, no gene assigned.
- L-glutamate(1-) + H2O + H+ + 2,3,4,5-Tetrahydrodipicolinate → LL-2,6-Diaminoheptanedioate + 2-Oxoglutarate in the cytosol. L,L-diaminopimelate aminotransferase (irreversible), no gene assigned.
- 2-Oxoglutarate + N6-Acetyl-LL-2,6-diaminoheptanedioate ⇌ N Acetyl L 2 amino 6 oxopimelate + L-glutamate(1-) in the cytosol. Acetyl-L,L-diaminopimelate aminotransferase, encoded by g.3605.peg.75.
- L-2-Amino-6-oxopimelate → H2O + H+ + 2,3,4,5-Tetrahydrodipicolinate in the cytosol. L-2-Amino-6-oxopimelate conversion to 2,3,4,5-Tetrahydrodipicolinate (spontaneous), encoded by unknown gene.

Genes: g.3605.peg.630, g.3605.peg.75, g.3605.peg.1136, g.3605.peg.1403, g.3605.peg.660

Subsystem: Lysine metabolism